One subsystem of Model Exported from COBRA Toolbox (emilpaulitz/PCM), a genome-scale metabolic model of an organism or community that the file does not name: 7 reactions and 7 genes.

- Adenosine 5-triphosphate + H+, proton + Sulfate + 5.67206 prot_G00768 -> Diphosphate, Pyrophosphate + Adenosine 5-phosphosulfate in the chloroplast. ATP sulfurylase (EC 2.7.7.4), encoded by ATSah_0_3G32040.
- Adenosine 5-triphosphate + 3 H+, proton + Adenosine 5-phosphosulfate + 0.165483 prot_Q43295 -> Adenosine 5-diphosphate + 3'-Phosphoadenylyl sulfate in the chloroplast. ATP:adenylylsulfate 3'-phosphotransferase (EC 2.7.1.25), encoded by At2g14750. Imported from aragem model, gpr from Uniprot
- Adenosine 5-triphosphate + 3 H+, proton + Adenosine 5-phosphosulfate + 0.17765 prot_O49196 -> Adenosine 5-diphosphate + 3'-Phosphoadenylyl sulfate in the chloroplast. ATP:adenylylsulfate 3'-phosphotransferase (EC 2.7.1.25), encoded by At4g39940. Imported from aragem model, gpr from Uniprot
- Adenosine 5-triphosphate + 3 H+, proton + Adenosine 5-phosphosulfate + 0.18925 prot_Q84JF0 -> Adenosine 5-diphosphate + 3'-Phosphoadenylyl sulfate in the chloroplast. ATP:adenylylsulfate 3'-phosphotransferase (EC 2.7.1.25), encoded by At5g67520. Imported from aragem model, gpr from Uniprot
- Adenosine 5-triphosphate + H+, proton + Sulfate + 5.74855 prot_G01194 -> Diphosphate, Pyrophosphate + Adenosine 5-phosphosulfate in the chloroplast. ATP sulfurylase (EC 2.7.7.4), encoded by ATSah_0_4G22580.
- Adenosine 5-triphosphate + H+, proton + Sulfate + 5.77067 prot_G01571 -> Diphosphate, Pyrophosphate + Adenosine 5-phosphosulfate in the chloroplast. ATP sulfurylase (EC 2.7.7.4), encoded by ATSah_0_5G42560.
- 7 H+, proton + Sulfite + 6 Reduced ferredoxin + 1.84182 prot_G01259 -> 3 H2O, water + 6 Oxidized ferredoxin + Hydrosulfide in the chloroplast. SO3 reductase (EC 1.8.7.1), encoded by ATSah_0_5G13410.

Subsystem: MetaCyc:assimilatory sulfate reduction IV